Organism: Mus musculus
Category: Metabolite Pathway / Metabolic

## Summary
A triglyceride (TG, triacylglycerol, TAG, or triacylglyceride) is an ester derived from glycerol and three fatty acids. Triglycerides are the main constituents of body fat in humans and other animals, as well as vegetable fat. They are also present in the blood to enable the bidirectional transference of adipose fat and blood glucose from the liver, and are a major component of human skin oils. (Wikipedia) De novo biosynthesis of triglycerides is also known as the phosphatidic acid pathway, and it is mainly associated with the liver and adipose tissue. All membrane-localized enzymes are coloured dark green in the image. First, dihydroxyacetone phosphate (or glycerone phosphate) from glycolysis is used by the cytosolic enzyme glycerol-3-phosphate dehydrogenase [NAD(+)] to synthesize sn-glycerol 3-phosphate. Second, the mitochondrial outer membrane enzyme glycerol-3-phosphate acyltransferase esterifies an acyl-group to the sn-1 position of sn-glycerol 3-phosphate to form 1-acyl-sn-glycerol 3-phosphate (lysophosphatidic acid or LPA). The next three steps are localized to the endoplasmic reticulum membrane. The enzyme 1-acyl-sn-glycerol-3-phosphate acyltransferase converts LPA into phosphatidic acid (1,2-diacyl-sn-glycerol 3-phosphate) by esterifying an acyl-group to the sn-2 position of the glycerol backbone. Next, magnesium-dependent phosphatidate phosphatase catalyzes the conversion of phosphatidic acid into diacylglycerol. Last, the enzyme diacylglycerol O-acyltransferase synthesizes triacylglycerol from diacylglycerol and a fatty acyl-CoA.

## Reactions among these elements
1. Dihydroxyacetone phosphate + NADH => Glycerol 3-phosphate + NAD; catalysed by Glycerol-3-phosphate dehydrogenase [NAD(+)], cytoplasmic (Gpd1)
2. Isotetracosanoyl-CoA + Glycerol 3-phosphate => Coenzyme A + LysoPA(i-24:0/0:0); catalysed by Glycerol-3-phosphate acyltransferase (Gpam)
3. LysoPA(i-24:0/0:0) + Isoheneicosanoyl-CoA => Coenzyme A + PA(i-24:0/i-21:0); catalysed by 1-Acyl-sn-glycerol-3-phosphate acyltransferase
4. PA(i-24:0/i-21:0) + Water => DG(i-24:0/i-21:0/0:0) + Phosphate; catalysed by Phosphatidate phosphatase
5. DG(i-24:0/i-21:0/0:0) + Anteisopentacosanoyl-CoA => TG(i-24:0/i-21:0/a-25:0) + Coenzyme A; catalysed by Diacylglycerol O-acyltransferase

## Proteins
Glycerol-3-phosphate dehydrogenase [NAD(+)], cytoplasmic (Gpd1, P13707)

## Metabolites
Anteisopentacosanoyl-CoA; Coenzyme A; DG(i-24:0/i-21:0/0:0); Dihydroxyacetone phosphate; Glycerol 3-phosphate; Hydrogen Ion; Isoheneicosanoyl-CoA; Isotetracosanoyl-CoA; LysoPA(i-24:0/0:0); NAD; NADH; PA(i-24:0/i-21:0); Phosphate; TG(i-24:0/i-21:0/a-25:0); Water

## References
PMID 3027100, PMID 3755721, PMID 3015943, PMID 1721057, PMID 16682971, PMID 16141072, PMID 9299423, PMID 14656967, PMID 15367102, PMID 11792863, PMID 11138012, PMID 9789033

Pathway: De Novo Triacylglycerol Biosynthesis TG(i-24:0/i-21:0/a-25:0) (SMP0150075)